methylglyoxal degradation I in an organism or community that the file does not name
Subsystem of GCA_014931415.1 (dienerlab/2026_strain_course), a genome-scale metabolic model of an organism or community that the file does not name. It holds 3 reactions and 3 genes.

1. (R)-S-Lactoylglutathione hydrolase, EC 3.1.2.6
   H2O + (R)-S-Lactoylglutathione → H+ + GSH + D-Lactate  (cytosol)
   Genes: CP063121_1_1644 or CP063121_1_1743

2. (R)-S-Lactoylglutathione methylglyoxal-lyase (isomerizing), EC 4.4.1.5
   (R)-S-Lactoylglutathione ⇌ GSH + 2-Oxopropanal  (cytosol)
   Genes: CP063121_1_967

3. S-(2-Hydroxyacyl)glutathione hydrolase, EC 3.1.2.6
   H2O + S-(2-Hydroxyacyl)glutathione → GSH + 2-Hydroxy carboxylate  (cytosol)
   Genes: CP063121_1_1644 or CP063121_1_1743